One subsystem of EMBL GEMs Acinetobacter pittii PHEA 2, a genome-scale metabolic model of Acinetobacter pittii PHEA 2: 3 reactions and 4 genes.
The model file names no subsystems; reactions are grouped by the subsystem or pathway that their identifiers have in BiGG, VMH, KEGG or MetaCyc, so a group may be only a fragment of its pathway.

reaction | equation | compartment | EC | gene rule | PMID
HPA permease | H+ [periplasm] + 3 Hydroxyphenylacetic acid [periplasm] => H+ [cytosol] + 3 Hydroxyphenylacetic acid [cytosol] | several | - | YP_004994678.1 or YP_004995347.1 | -
HPA monooxygenase | H+ + NADH + O2 + 3 Hydroxyphenylacetic acid => H2O + NAD+ + 3-4-Dihydroxyphenylacetate | cytosol | 1.14.14.9 | - | -
Phenylacetic acid transport via outer membrane porin | Phenylacetic acid [extracellular space] <=> Phenylacetic acid [periplasm] | several | - | YP_004994655.1 or YP_004995302.1 | -

Subsystem: Aromatic Acid Breakdown